One subsystem of 28188.26 (emmamglass/Bacterial_Pathogens_GENRE_Database), a genome-scale metabolic model of Capnocytophaga canimorsus: 5 reactions and 4 genes.
The model file names no subsystems; reactions are grouped by the subsystem or pathway that their identifiers have in BiGG, VMH, KEGG or MetaCyc, so a group may be only a fragment of its pathway.
The model names genes by KEGG entries, such as ccm:Ccan_15820. These are probably homologs, not this organism's own genes.

- Pimeloyl-CoA + L-Alanine + H+ <-> 8-Amino-7-oxononanoate + CoA + CO2 in the cytosol. 6-Carboxyhexanoyl-Coa:L-Alanine C-Carboxyhexanoyltransferase (Decarboxylating) (EC 2.3.1.47), encoded by ccm:Ccan_15820.
- S-Adenosyl-L-methionine + 8-Amino-7-oxononanoate <-> 7-8-Diaminononanoate + S-Adenosyl-4-methylthio-2-oxobutanoate in the cytosol. 7,8-diaminonanoate transaminase (EC 2.6.1.62), encoded by ccm:Ccan_09870.
- ATP + CO2 + 7-8-Diaminononanoate -> Dethiobiotin + ADP + Phosphate + 3 H+ in the cytosol. 7,8-Diaminononanoate:carbon-dioxide cyclo-ligase (EC 6.3.3.3), encoded by ccm:Ccan_15840.
- BIOT + ATP -> Biotinyl-5-AMP + PPi in the cytosol. Biotin:CoA ligase (AMP-forming) (EC 6.2.1.11, 6.3.4.10, 6.3.4.11), encoded by ccm:Ccan_07240.
- Apo-[carboxylase] + Biotinyl-5-AMP <-> AMP + 2 H+ + Holo-[carboxylase] in the cytosol. Biotinyl-5'-AMP:apo-[carboxylase] ligase (AMP-forming) (EC 6.3.4.10, 6.3.4.11, 6.3.4.15), encoded by ccm:Ccan_07240.

Genes: ccm:Ccan_15820, ccm:Ccan_09870, ccm:Ccan_07240, ccm:Ccan_15840

Subsystem: Biotin metabolism